GCA_006742065.1 (dienerlab/2026_strain_course): pinoresinol degradation
Organism: an organism or community that the file does not name
6 reactions and 1 gene.

1. 3-oxoadipate:NAD+ oxidoreductase (rxn02141_c0), EC 1.3.1.32
   H+ + NADH + Maleylacetate → NAD + 3-Oxoadipate  (cytosol)
   Genes: AP019716_1_2358

2. 3-oxoadipate:NADP+ oxidoreductase (rxn02142_c0), EC 1.3.1.32
   H+ + NADPH + Maleylacetate → NADP + 3-Oxoadipate  (cytosol)
   Genes: AP019716_1_2358

3. vanillin:NAD oxidoreductase (rxn03969_c0), EC 1.2.1.67
   H2O + NAD + Vanillin → 2 H+ + NADH + Vanillate  (cytosol)
   Genes: AP019716_1_2358

4. G6PDH1 (rxn10902_c0), EC 1.2.1.67
   NAD + D-glucose-6-phosphate → H+ + NADH + 6-phospho-D-glucono-1-5-lactone  (cytosol)
   Genes: AP019716_1_2358

5. Vanillin: NAD oxidoreductase (34dhbald) (rxn12681_c0), EC 1.2.1.67
   H2O + NAD + Protocatechualdehyde ⇌ H+ + NADH + Protocatechuate  (cytosol)
   Genes: AP019716_1_2358

6. maleylacetate reductase (rxn16086_c0), EC 1.3.1.32
   H+ + NADH + 5-Methylmaleylacetate → NAD + 2-Methyl-3-oxoadipate  (cytosol)
   Genes: AP019716_1_2358